AGORA2 Lactobacillus agilis DSM 20509: Pyrimidine synthesis
Organism: Lactobacillus agilis DSM 20509
23 reactions and 14 genes.
Reactions are grouped by the subsystem they have in other AGORA2 strains.

- 2 ATP + L-glutamine + Water + Bicarbonate -> 2 ADP + Carbamoyl phosphate + L-glutamate + 2 proton + hydrogenphosphate in the cytoplasm. Carbamoyl-Phosphate Synthase (Glutamine-Hydrolysing) (EC 6.3.5.5), encoded by FC14_RS10095 and FC14_RS10090.
- L-aspartate + Carbamoyl phosphate -> N-Carbamoyl-L-aspartate + proton + hydrogenphosphate in the cytoplasm. aspartate carbamoyltransferase (EC 2.1.3.2), encoded by FC14_RS10080.
- (S)-dihydroorotate + Water <-> N-Carbamoyl-L-aspartate + proton in the cytoplasm. Dihydroorotase (EC 3.5.2.3), encoded by FC14_RS10085.
- ATP + L-glutamine + Water + UTP -> ADP + CTP + L-glutamate + 2 proton + hydrogenphosphate in the cytoplasm. CTP Synthase (Glutamine) (EC 6.3.4.2), encoded by FC14_RS05515.
- (S)-dihydroorotate + Ubiquinone-8 -> Orotate + Ubiquinol-8 in the cytoplasm. dihydoorotic acid dehydrogenase (quinone8) (EC 1.3.5.2), encoded by unknown gene and FC14_RS10100.
- Orotate + 5-Phospho-alpha-D-ribose 1-diphosphate -> Orotidine 5-phosphate + Diphosphate in the cytoplasm. Orotidine-5-phosphate pyrophosphate phosphoribosyltransferase (EC 2.4.2.10), encoded by FC14_RS10110.
- proton + Orotidine 5-phosphate -> Carbon dioxide + UMP in the cytoplasm. Orotidine-5-Phosphate Decarboxylase (EC 4.1.1.23), encoded by FC14_RS10105.
- (S)-dihydroorotate + Menaquinone 8 -> Menaquinol 8 + Orotate in the cytoplasm. dihydroorotic acid (menaquinone-8) (EC 1.3.5.2), encoded by FC14_RS10100 and unknown gene.
- ATP + Uridine -> ADP + proton + UMP in the cytoplasm. Uridine Kinase (ATP:Uridine) (EC 2.7.1.213, 2.7.1.48), encoded by FC14_RS09705.
- Cytidine + dCTP -> CMP + dCDP + proton in the cytoplasm. cytidine kinase (dCTP:Cytidine) (EC 2.7.1.48), encoded by FC14_RS09705.
- Cytidine + dUTP -> CMP + dUDP + proton in the cytoplasm. cytidine kinase (dUTP:Cytidine) (EC 2.7.1.48), encoded by FC14_RS09705.
- Cytidine + dATP -> CMP + dADP + proton in the cytoplasm. cytidine kinase (dATP:Cytidine) (EC 2.7.1.48), encoded by FC14_RS09705.
- Cytidine + dGTP -> CMP + dGDP + proton in the cytoplasm. cytidine kinase (dGTP:Cytidine) (EC 2.7.1.48), encoded by FC14_RS09705.
- Cytidine + dTTP -> CMP + dTDP + proton in the cytoplasm. cytidine kinase (dTTP:Cytidine) (EC 2.7.1.48), encoded by FC14_RS09705.
- GTP + Uridine -> GDP + proton + UMP in the cytoplasm. uridine kinase (GTP:Uridine) (EC 2.7.1.48), encoded by FC14_RS09705.
- ITP(3-) + Uridine -> proton + IDP(3-) + UMP in the cytoplasm. uridine kinase (ITP:Uridine) (EC 2.7.1.48), encoded by FC14_RS09705.
- Uridine + UTP -> proton + UDP + UMP in the cytoplasm. uridine kinase (UTP:Uridine) (EC 2.7.1.48), encoded by FC14_RS09705.
- dCTP + Uridine -> dCDP + proton + UMP in the cytoplasm. uridine kinase (dCTP:Uridine) (EC 2.7.1.48), encoded by FC14_RS09705.
- dUTP + Uridine -> dUDP + proton + UMP in the cytoplasm. uridine kinase (dUTP:Uridine) (EC 2.7.1.48), encoded by FC14_RS09705.
- dATP + Uridine -> dADP + proton + UMP in the cytoplasm. uridine kinase (dATP:Uridine) (EC 2.7.1.48), encoded by FC14_RS09705.
- dGTP + Uridine -> dGDP + proton + UMP in the cytoplasm. uridine kinase (dGTP:Uridine) (EC 2.7.1.48), encoded by FC14_RS09705.
- dTTP + Uridine -> dTDP + proton + UMP in the cytoplasm. uridine kinase (dTTP:Uridine) (EC 2.7.1.48), encoded by FC14_RS09705.
- alpha-D-Ribose 5-phosphate + uracil <-> Water + Pseudouridine 5-phosphate in the cytoplasm. yUMP synthetase (EC 4.2.1.70), encoded by (FC14_RS07220 and FC14_RS06580) or (FC14_RS04285 and unknown genes and FC14_RS10065 and FC14_RS08405 and unknown gene).

Genes: FC14_RS10080, FC14_RS10095, FC14_RS10090, FC14_RS05515, FC14_RS10100, FC14_RS10085, FC14_RS10105, FC14_RS10110, FC14_RS09705, FC14_RS07220, FC14_RS06580, FC14_RS04285, FC14_RS10065, FC14_RS08405